A KEGG organism pathway
Organism: Mesorhizobium sp. 8 (Prokaryotes > Bacteria > Alphaproteobacteria > Mesorhizobium)
Projected from a reference pathway through KEGG orthologs, so not all of it need apply to this organism.
Only part of this genome's gene assignments is listed here.

Reaction sequence 1
1) Pyruvate => (S)-2-Acetolactate. (S)-2-Acetolactate + CO2 <=> 2 Pyruvate (R00226, EC 2.2.1.6). Catalysed by acetolactate synthase I/III small subunit: ilvN (FGU64_05875).
2) (S)-2-Acetolactate <=> 3-Hydroxy-3-methyl-2-oxobutanoic acid (R05071, EC 1.1.1.86). Catalysed by ketol-acid reductoisomerase: ilvC (FGU64_05800).
3) 3-Hydroxy-3-methyl-2-oxobutanoic acid => (R)-2,3-Dihydroxy-3-methylbutanoate. (R)-2,3-Dihydroxy-3-methylbutanoate + NADP+ <=> 3-Hydroxy-3-methyl-2-oxobutanoic acid + NADPH + H+ (R04440, EC 1.1.1.86). Catalysed by ketol-acid reductoisomerase: ilvC.
* Alternative to steps 2-3: (S)-2-Acetolactate => (R)-2,3-Dihydroxy-3-methylbutanoate. (R)-2,3-Dihydroxy-3-methylbutanoate + NADP+ <=> (S)-2-Acetolactate + NADPH + H+ (R04439, EC 1.1.1.86). Catalysed by ketol-acid reductoisomerase: ilvC.
4) (R)-2,3-Dihydroxy-3-methylbutanoate => 3-Methyl-2-oxobutanoic acid. (R)-2,3-Dihydroxy-3-methylbutanoate <=> 3-Methyl-2-oxobutanoic acid + H2O (R04441, EC 4.2.1.9). Catalysed by dihydroxy-acid dehydratase: ilvD (FGU64_18435).
5) 3-Methyl-2-oxobutanoic acid <=> L-Valine. L-Valine + 2-Oxoglutarate <=> 3-Methyl-2-oxobutanoic acid + L-Glutamate (R01214, EC 2.6.1.42). Catalysed by branched-chain amino acid aminotransferase: FGU64_07220, FGU64_22830.
6) New starting compound: 2-Oxobutanoate => (S)-2-Aceto-2-hydroxybutanoate. Pyruvate + 2-Oxobutanoate <=> (S)-2-Aceto-2-hydroxybutanoate + CO2 (R08648, EC 2.2.1.6). Catalysed by acetolactate synthase I/III small subunit: ilvN.
7) (S)-2-Aceto-2-hydroxybutanoate <=> (R)-3-Hydroxy-3-methyl-2-oxopentanoate (R05069, EC 1.1.1.86). Catalysed by ketol-acid reductoisomerase: ilvC.
8) (R)-3-Hydroxy-3-methyl-2-oxopentanoate => (R)-2,3-Dihydroxy-3-methylpentanoate. (R)-2,3-Dihydroxy-3-methylpentanoate + NADP+ <=> (R)-3-Hydroxy-3-methyl-2-oxopentanoate + NADPH + H+ (R05068, EC 1.1.1.86). Catalysed by ketol-acid reductoisomerase: ilvC.
9) (R)-2,3-Dihydroxy-3-methylpentanoate => (S)-3-Methyl-2-oxopentanoic acid. (R)-2,3-Dihydroxy-3-methylpentanoate <=> (S)-3-Methyl-2-oxopentanoic acid + H2O (R05070, EC 4.2.1.9). Catalysed by dihydroxy-acid dehydratase: ilvD.
10) (S)-3-Methyl-2-oxopentanoic acid <=> L-Isoleucine. L-Isoleucine + 2-Oxoglutarate <=> (S)-3-Methyl-2-oxopentanoic acid + L-Glutamate (R02199, EC 2.6.1.42). Catalysed by branched-chain amino acid aminotransferase: FGU64_07220, FGU64_22830.

Reaction sequence 2
1) Oxaloacetate + Acetyl-CoA => Citrate. Citrate + CoA <=> Acetyl-CoA + H2O + Oxaloacetate (R00351, EC 2.3.3.1). Catalysed by citrate synthase: gltA (FGU64_03855).
2) Citrate => Isocitrate. Citrate <=> cis-Aconitate + H2O (R01325, EC 4.2.1.3). Catalysed by aconitate hydratase A / 2-methylisocitrate dehydratase: acnA (FGU64_14090). Then: Isocitrate <=> cis-Aconitate + H2O (R01900, EC 4.2.1.3). Catalysed by aconitate hydratase A / 2-methylisocitrate dehydratase: acnA. Alternatively: Citrate <=> Isocitrate (R01324, EC 4.2.1.3). Catalysed by aconitate hydratase A / 2-methylisocitrate dehydratase: acnA.
3) Isocitrate => 2-Oxoglutarate. Isocitrate + NADP+ <=> Oxalosuccinate + NADPH + H+ (R01899, EC 1.1.1.42). Catalysed by isocitrate dehydrogenase: FGU64_00710. Then: Oxalosuccinate <=> 2-Oxoglutarate + CO2 (R00268, EC 1.1.1.42). Catalysed by isocitrate dehydrogenase: FGU64_00710. Alternatively: Isocitrate + NADP+ <=> 2-Oxoglutarate + CO2 + NADPH + H+ (R00267, EC 1.1.1.42). Catalysed by isocitrate dehydrogenase: FGU64_00710.

Reaction sequence 3
1) L-Glutamate => N-Acetyl-L-glutamate. Acetyl-CoA + L-Glutamate <=> CoA + N-Acetyl-L-glutamate (R00259, EC 2.3.1.1). Catalysed by glutamate N-acetyltransferase / amino-acid N-acetyltransferase: argJ (FGU64_11725).
2) N-Acetyl-L-glutamate => N-Acetyl-L-glutamate 5-phosphate. ATP + N-Acetyl-L-glutamate <=> ADP + N-Acetyl-L-glutamate 5-phosphate (R02649, EC 2.7.2.8). Catalysed by acetylglutamate kinase: argB (FGU64_20215).
3) N-Acetyl-L-glutamate 5-phosphate => N-Acetyl-L-glutamate 5-semialdehyde. N-Acetyl-L-glutamate 5-semialdehyde + Orthophosphate + NADP+ <=> N-Acetyl-L-glutamate 5-phosphate + NADPH + H+ (R03443, EC 1.2.1.38). Catalysed by N-acetyl-gamma-glutamyl-phosphate reductase: argC (FGU64_04435).
4) N-Acetyl-L-glutamate 5-semialdehyde => N-Acetylornithine. N-Acetylornithine + 2-Oxoglutarate <=> N-Acetyl-L-glutamate 5-semialdehyde + L-Glutamate (R02283, EC 2.6.1.11). Catalysed by acetylornithine/N-succinyldiaminopimelate aminotransferase: FGU64_18390.
5) N-Acetylornithine => L-Ornithine. N-Acetylornithine + H2O <=> Acetate + L-Ornithine (R00669, EC 3.5.1.16). Catalysed by acetylornithine deacetylase: argE (FGU64_14495), FGU64_19735. Alternatively: N-Acetylornithine + L-Glutamate <=> L-Ornithine + N-Acetyl-L-glutamate (R02282, EC 2.3.1.35). Catalysed by glutamate N-acetyltransferase / amino-acid N-acetyltransferase: argJ.

Reaction sequence 4
1) 3-Methyl-2-oxobutanoic acid + Acetyl-CoA => alpha-Isopropylmalate. alpha-Isopropylmalate + CoA <=> Acetyl-CoA + 3-Methyl-2-oxobutanoic acid + H2O (R01213, EC 2.3.3.13). Catalysed by 2-isopropylmalate synthase: FGU64_00250, leuA (FGU64_07645).
2) alpha-Isopropylmalate => (2R,3S)-3-Isopropylmalate. alpha-Isopropylmalate <=> 2-Isopropylmaleate + H2O (R03968, EC 4.2.1.33). Catalysed by 3-isopropylmalate/(R)-2-methylmalate dehydratase large subunit: leuC (FGU64_13905); 3-isopropylmalate/(R)-2-methylmalate dehydratase small subunit: leuD (FGU64_14195). Then: (2R,3S)-3-Isopropylmalate <=> 2-Isopropylmaleate + H2O (R04001, EC 4.2.1.33). Catalysed by 3-isopropylmalate/(R)-2-methylmalate dehydratase large subunit: leuC; 3-isopropylmalate/(R)-2-methylmalate dehydratase small subunit: leuD.
3) (2R,3S)-3-Isopropylmalate => 4-Methyl-2-oxopentanoate. (2R,3S)-3-Isopropylmalate + NAD+ <=> (2S)-2-Isopropyl-3-oxosuccinate + NADH + H+ (R04426, EC 1.1.1.85). Catalysed by 3-isopropylmalate dehydrogenase: leuB (FGU64_12695). Then: 4-Methyl-2-oxopentanoate + CO2 <=> (2S)-2-Isopropyl-3-oxosuccinate (R01652). Non-enzymatic.

Reaction sequence 5 (genes listed for only part of it)
1) Pyruvate => (R)-2-Methylmalate. Reaction R07399.
2) (R)-2-Methylmalate => 2-Methylmaleate. (R)-2-Methylmalate <=> 2-Methylmaleate + H2O (R03896, EC 4.2.1.35). Catalysed by 3-isopropylmalate/(R)-2-methylmalate dehydratase large subunit: leuC; 3-isopropylmalate/(R)-2-methylmalate dehydratase small subunit: leuD.
3) 2-Methylmaleate => D-erythro-3-Methylmalate. 2-Methylmaleate + H2O <=> D-erythro-3-Methylmalate (R03898, EC 4.2.1.35). Catalysed by 3-isopropylmalate/(R)-2-methylmalate dehydratase large subunit: leuC; 3-isopropylmalate/(R)-2-methylmalate dehydratase small subunit: leuD.
4) D-erythro-3-Methylmalate => 2-Oxobutanoate. 2-Oxobutanoate + CO2 + NADH + H+ <=> D-erythro-3-Methylmalate + NAD+ (R00994, EC 1.1.1.85). Catalysed by 3-isopropylmalate dehydrogenase: leuB.

Further reactions
* L-Aspartate => 4-Phospho-L-aspartate. ATP + L-Aspartate <=> ADP + 4-Phospho-L-aspartate (R00480, EC 2.7.2.4). Catalysed by aspartate kinase: FGU64_11660.
* 4-Phospho-L-aspartate => L-Aspartate 4-semialdehyde. L-Aspartate 4-semialdehyde + Orthophosphate + NADP+ <=> 4-Phospho-L-aspartate + NADPH + H+ (R02291, EC 1.2.1.11). Catalysed by aspartate-semialdehyde dehydrogenase: FGU64_12680.
* Links 2-Oxoglutarate + L-Phenylalanine and L-Glutamate + Phenylpyruvate. L-Phenylalanine + 2-Oxoglutarate <=> Phenylpyruvate + L-Glutamate (R00694, EC 2.6.1.1). Catalysed by aspartate aminotransferase: FGU64_07020, FGU64_10515, FGU64_10690; aspartate aminotransferase: FGU64_03655.
* Links 2-Oxoglutarate + L-Tyrosine and L-Glutamate + 3-(4-Hydroxyphenyl)pyruvate. L-Tyrosine + 2-Oxoglutarate <=> 3-(4-Hydroxyphenyl)pyruvate + L-Glutamate (R00734, EC 2.6.1.1). Catalysed by aspartate aminotransferase: FGU64_07020, FGU64_10515, FGU64_10690; aspartate aminotransferase: FGU64_03655.
* 2-Oxoglutarate => Succinyl-CoA. 2-Oxoglutarate + CoA + NAD+ <=> Succinyl-CoA + CO2 + NADH + H+ (R08549, EC 1.2.1.105). Catalysed by 2-oxoglutarate dehydrogenase E1 component: FGU64_14000; dihydrolipoyl dehydrogenase: lpdA (FGU64_03730), lpdA (FGU64_13085), FGU64_13980; 2-oxoglutarate dehydrogenase E2 component (dihydrolipoamide succinyltransferase): odhB (FGU64_13995).
* 2-Oxoadipate => Glutaryl-CoA. 2-Oxoadipate + CoA + NAD+ <=> Glutaryl-CoA + CO2 + NADH + H+ (R01933, EC 1.2.1.-). Catalysed by dihydrolipoyl dehydrogenase: lpdA, FGU64_13980; 2-oxoglutarate dehydrogenase E2 component (dihydrolipoamide succinyltransferase): odhB.
* Pyruvate => Acetyl-CoA. Pyruvate + CoA + NAD+ <=> Acetyl-CoA + CO2 + NADH + H+ (R00209, EC 1.2.1.104). Catalysed by pyruvate dehydrogenase E1 component subunit alpha: pdhA (FGU64_03750); pyruvate dehydrogenase E1 component subunit beta: FGU64_03745; dihydrolipoyl dehydrogenase: lpdA, FGU64_13980; pyruvate dehydrogenase E2 component (dihydrolipoyllysine-residue acetyltransferase): FGU64_03740.
* 3-Methyl-2-oxobutanoic acid => 2-Methylpropanoyl-CoA. 3-Methyl-2-oxobutanoic acid + CoA + NAD+ <=> 2-Methylpropanoyl-CoA + CO2 + NADH + H+ (R01210, EC 1.2.1.25). Catalysed by 2-oxoisovalerate dehydrogenase E1 component subunit beta: FGU64_13075; dihydrolipoyl dehydrogenase: lpdA, FGU64_13980; 2-oxoisovalerate dehydrogenase E2 component (dihydrolipoyl transacylase): FGU64_13080.
* 2-Oxobutanoate <=> (S)-2-Aminobutanoate. (S)-2-Aminobutanoate + 2-Oxoglutarate <=> 2-Oxobutanoate + L-Glutamate (R10991, EC 2.6.1.42). Catalysed by branched-chain amino acid aminotransferase: FGU64_07220, FGU64_22830.
* (S)-3-Methyl-2-oxopentanoic acid => (S)-2-Methylbutanoyl-CoA. (S)-3-Methyl-2-oxopentanoic acid + CoA + NAD+ <=> (S)-2-Methylbutanoyl-CoA + CO2 + NADH + H+ (R03171, EC 1.2.1.25). Catalysed by 2-oxoisovalerate dehydrogenase E1 component subunit beta: FGU64_13075; dihydrolipoyl dehydrogenase: lpdA, FGU64_13980; 2-oxoisovalerate dehydrogenase E2 component (dihydrolipoyl transacylase): FGU64_13080.
* Oxaloacetate <=> L-Aspartate. L-Aspartate + 2-Oxoglutarate <=> Oxaloacetate + L-Glutamate (R00355, EC 2.6.1.1). Catalysed by aspartate aminotransferase: FGU64_07020, FGU64_10515, FGU64_10690; aspartate aminotransferase: FGU64_03655.
* alpha-Isopropylmalate => (2R,3S)-3-Isopropylmalate. (2R,3S)-3-Isopropylmalate <=> alpha-Isopropylmalate (R10170, EC 4.2.1.33). Catalysed by 3-isopropylmalate/(R)-2-methylmalate dehydratase large subunit: leuC; 3-isopropylmalate/(R)-2-methylmalate dehydratase small subunit: leuD.
* (2R,3S)-3-Isopropylmalate => 4-Methyl-2-oxopentanoate. (2R,3S)-3-Isopropylmalate + NAD+ <=> 4-Methyl-2-oxopentanoate + CO2 + NADH + H+ (R10052, EC 1.1.1.85). Catalysed by 3-isopropylmalate dehydrogenase: leuB.
* 4-Methyl-2-oxopentanoate <=> L-Leucine. L-Leucine + 2-Oxoglutarate <=> 4-Methyl-2-oxopentanoate + L-Glutamate (R01090, EC 2.6.1.42). Catalysed by branched-chain amino acid aminotransferase: FGU64_07220, FGU64_22830.
* 4-Methyl-2-oxopentanoate => 3-Methylbutanoyl-CoA. 4-Methyl-2-oxopentanoate + CoA + NAD+ <=> 3-Methylbutanoyl-CoA + CO2 + NADH + H+ (R01651, EC 1.2.1.25). Catalysed by 2-oxoisovalerate dehydrogenase E1 component subunit beta: FGU64_13075; dihydrolipoyl dehydrogenase: lpdA, FGU64_13980; 2-oxoisovalerate dehydrogenase E2 component (dihydrolipoyl transacylase): FGU64_13080.
* 2-(2'-Methylthio)ethylmalic acid <=> 3-(2'-Methylthio)ethylmalic acid (R08620, EC 4.2.1.170). Catalysed by 3-isopropylmalate/(R)-2-methylmalate dehydratase large subunit: leuC.
* Links 2-Oxo-5-methylthiopentanoic acid and Homomethionine. 2-Oxo-5-methylthiopentanoic acid + L-Amino acid <=> Homomethionine + 2-Oxo acid (R08622, EC 2.6.1.-). Catalysed by branched-chain amino acid aminotransferase: FGU64_07220, FGU64_22830.
* 2-(3'-Methylthio)propylmalic acid <=> 3-(3'-Methylthio)propylmalic acid (R08624, EC 4.2.1.170). Catalysed by 3-isopropylmalate/(R)-2-methylmalate dehydratase large subunit: leuC.
* Links 2-Oxo-6-methylthiohexanoic acid and Dihomomethionine. 2-Oxo-6-methylthiohexanoic acid + L-Amino acid <=> Dihomomethionine + 2-Oxo acid (R08626, EC 2.6.1.-). Catalysed by branched-chain amino acid aminotransferase: FGU64_07220, FGU64_22830.
* 2-(4'-Methylthio)butylmalic acid <=> 3-(4'-Methylthio)butylmalic acid (R08628, EC 4.2.1.170). Catalysed by 3-isopropylmalate/(R)-2-methylmalate dehydratase large subunit: leuC.
* 2-(5'-Methylthio)pentylmalic acid <=> 3-(5'-Methylthio)pentylmalic acid (R08634, EC 4.2.1.170). Catalysed by 3-isopropylmalate/(R)-2-methylmalate dehydratase large subunit: leuC.
* 2-(6'-Methylthio)hexylmalic acid <=> 3-(6'-Methylthio)hexylmalic acid (R08641, EC 4.2.1.170). Catalysed by 3-isopropylmalate/(R)-2-methylmalate dehydratase large subunit: leuC.
* 2-(7'-Methylthio)heptylmalic acid <=> 3-(7'-Methylthio)heptylmalic acid (R08645, EC 4.2.1.170). Catalysed by 3-isopropylmalate/(R)-2-methylmalate dehydratase large subunit: leuC.

This pathway is 2-Oxocarboxylic acid metabolism - Mesorhizobium sp. 8.
KEGG pathway mesr01210
Class: Pathway map

2-Oxocarboxylic acids, also called 2-oxo acids and alpha-keto acids, are the most elementary set of metabolites that includes pyruvate (2-oxopropanoate), 2-oxobutanoate, oxaloacetate (2-oxosuccinate) and 2-oxoglutarate. This diagram illustrates the architecture of chain extension and modification reaction modules for 2-oxocarboxylic acids. The chain extension module RM001 is a tricarboxylic pathway where acetyl-CoA derived carbon is used to extend the chain length by one. The chain modification modules RM002 (including RM032) and RM033, together with a reductive amination step (RC00006 or RC00036), generate basic and branched-chain amino acids, respectively. The modification module RM030 is used in the biosynthesis of glucosinolates, a class of plant secondary metabolites, for conversion to oxime followed by addition of thio-glucose moiety. Furthermore, the chain extension from 2-oxoadipate to 2-oxosuberate is followed by coenzyme B biosynthesis in methonogenic archaea.

Modules complete in this genome
* Valine/isoleucine biosynthesis, pyruvate => valine / 2-oxobutanoate => isoleucine (M00019)
* Ornithine biosynthesis, glutamate => ornithine (M00028)
* Citrate cycle, first carbon oxidation, oxaloacetate => 2-oxoglutarate (M00010)
* Citrate cycle, second carbon oxidation, 2-oxoglutarate => oxaloacetate (M00011)
* Leucine biosynthesis, 2-oxoisovalerate => 2-oxoisocaproate (M00432)
* Pyruvate oxidation, pyruvate => acetyl-CoA (M00307)
